MGYG000318321.gff (ParkinsonLab/ChickenGIT_modeling): L-isoleucine degradation I
Organism: an organism or community that the file does not name
3 reactions and 1 gene.

- 2-Oxoglutarate + L-Leucine <-> L-Glutamate + 4MOP in the cytosol. L-Leucine:2-oxoglutarate aminotransferase (EC 2.6.1.42), encoded by MGYG000318321_23_1347_325. KEGG R01090; MetaNetX MNXR96229.
- 2-Oxoglutarate + L-Valine <-> L-Glutamate + 3-Methyl-2-oxobutanoate in the cytosol. L-Valine:2-oxoglutarate aminotransferase (EC 2.6.1.42), encoded by MGYG000318321_23_1347_325. KEGG R01214; MetaNetX MNXR96230.
- 2-Oxoglutarate + L-Isoleucine <-> L-Glutamate + 3MOP in the cytosol. L-Isoleucine:2-oxoglutarate aminotransferase (EC 2.6.1.42), encoded by MGYG000318321_23_1347_325. KEGG R02199; MetaNetX MNXR96228.